One subsystem of AGORA2 Bacillus cereus AH1134, a genome-scale metabolic model of Bacillus cereus AH1134, version 2.01: 20 reactions and 45 genes.

reaction | equation | compartment | EC | gene rule | PMID
Acetyl Coenzyme A C-Acetyltransferase | 2 Acetyl-CoA ⇌ Acetoacetyl-CoA + CoA | cytosol | 2.3.1.9 | BCAH1134_RS14865 or (BCAH1134_RS06470 or BCAH1134_RS18640 or BCAH1134_RS13300) or (WP_001078002.1 or BCAH1134_RS18640 or WP_001206346.1 or BCAH1134_RS06470 or WP_003313826.1 or BCAH1134_RS13300 or WP_000552076.1) | -
2-Aminomuconate Reductase | 2-aminomuconate(2-) + H2O + H+ + NADPH → 2-oxoadipate(2-) + NADP+ + Ammonium | cytosol | 1.5.1.- | WP_000259555.1 | -
anthranilate synthase | chorismate + L-glutamine → anthranilate + L-glutamate + H+ + Pyruvate | cytosol | 4.1.3.27 | 405533.4.899_1.peg or 405533.4.900_2.peg | -
anthranilate phosphoribosyltransferase | anthranilate + 5-Phospho-alpha-D-ribose 1-diphosphate → Diphosphate + N-(5-Phospho-D-ribosyl)anthranilate | cytosol | 2.4.2.18 | 405533.4.901_5.peg | -
phosphoribosylanthranilate isomerase | N-(5-Phospho-D-ribosyl)anthranilate ⇌ 1-(2-Carboxyphenylamino)-1-deoxy-D-ribulose 5-phosphate | cytosol | 5.3.1.24 | 405533.4.903_6.peg | -
indole-3-glycerol-phosphate synthase | 1-(2-Carboxyphenylamino)-1-deoxy-D-ribulose 5-phosphate + H+ → C-(3-Indolyl)-glycerol 3-phosphate + CO2 + H2O | cytosol | 4.1.1.48 | 405533.4.902_9.peg | -
tryptophan synthase (indoleglycerol phosphate) | C-(3-Indolyl)-glycerol 3-phosphate + L-serine → Glyceraldehyde 3-phosphate + H2O + L-tryptophan | cytosol | 4.2.1.20 | 405533.4.904_11.peg or 405533.4.905_10.peg | -
(1S,2R)-1-C-(indol-3-yl)glycerol 3-phosphate | C-(3-Indolyl)-glycerol 3-phosphate ⇌ Glyceraldehyde 3-phosphate + Indole | cytosol | 4.2.1.20 | (BCAH1134_RS04680 and BCAH1134_RS04675) or BCAH1134_RS10570 | -
tryptophan synthase (indole) | Indole + L-serine → H2O + L-tryptophan | cytosol | 4.2.1.122, 4.2.1.20 | (BCAH1134_RS04675 and BCAH1134_RS04680) or BCAH1134_RS10570 | -
Tryptophan 2-monooxygenase | O2 + L-tryptophan → CO2 + H2O + Indole-3-acetamide | cytosol | 1.13.12.3 | BCAH1134_RS15855 or BCAH1134_RS24055 | -
L-Tryptophan:Oxygen 2, 3-Oxidoreductase (Decyclizing) | O2 + L-tryptophan → N-formyl-L-kynurenine | cytosol | 1.13.11.11, 1.13.11.52 | (BCAH1134_RS23000 or WP_000661974.1) or (WP_000661974.1 or BCAH1134_RS23000) | -
N-Formyl-L-Kynurenine Amidohydrolase | N-formyl-L-kynurenine + H2O → L-kynurenine + Formate + H+ | cytosol | 3.5.1.9 | BCAH1134_RS22995 | -
anthranilate synthase 2 | chorismate + Ammonium → anthranilate + H2O + H+ + Pyruvate | cytosol | 4.1.3.27 | (BCAH1134_RS04650 and BCAH1134_RS04655) or (BCAH1134_RS21435 or WP_000312639.1) | -
5-(2-Formylethyl)-4,6-dihydroxypicolinate: NADP+ Oxidoreductase | 5-(beta-Formylethyl)-4,6-dihydroxypicolinate + H2O + NADP+ ⇌ 5-(beta-Carboxyethyl)-4,6-dihydroxypicolinate + 2 H+ + NADPH | cytosol | - | WP_000726548.1 or BCAH1134_RS21080 or BCAH1134_RS26845 or WP_000414846.1 | -
5-(2-Formylethyl)-4,6-dihydroxypicolinate: NAD+ Oxidoreductase | 5-(beta-Formylethyl)-4,6-dihydroxypicolinate + H2O + NAD+ ⇌ 5-(beta-Carboxyethyl)-4,6-dihydroxypicolinate + 2 H+ + NADH | cytosol | - | WP_000414846.1 or BCAH1134_RS26845 or WP_000726548.1 or BCAH1134_RS21080 | -
3-Hydroxy-L-glutamate 1-carboxy-lyase | 3-Hydroxy-L-glutamate + H+ ⇌ 4-Amino-3-hydroxybutanoate + CO2 | cytosol | - | WP_000747518.1 or BCAH1134_RS03710 | -
3-Hydroxy-L-Kynurenine Hydrolase | H2O + 3-hydroxy-L-kynurenine → 3-hydroxyanthranilate + L-alanine | cytosol | 3.7.1.3 | WP_000276260.1 or BCAH1134_RS22990 | -
Catalase | 2 3-hydroxyanthranilate + 4 O2 → Cinnavalininate + 2 Hydrogen peroxide + 4 H+ + 2 superoxide | cytosol | 1.11.1.6 | BCAH1134_RS02770 or WP_001005114.1 or BCAH1134_RS04255 or WP_000500351.1 or BCAH1134_RS09635 or WP_001069181.1 | -
Picolinic Acid Decarboxylase | cis,cis-2-amino-3-(3-oxoprop-1-enyl)but-2-enedioate + H+ → 2-aminomuconate 6-semialdehyde(1-) + CO2 | cytosol | 4.1.1.45 | WP_000108802.1 | -
serotonin O-methyltransferase | 5-Methyltetrahydrofolate + Serotonin ⇌ 5-Methoxytryptamine + H+ + 5,6,7,8-Tetrahydrofolate | cytosol | - | BCAH1134_RS04520 or WP_000444386.1 | -

Genes: BCAH1134_RS14865, BCAH1134_RS06470, BCAH1134_RS18640, BCAH1134_RS13300, WP_001078002.1, WP_001206346.1, WP_003313826.1, WP_000552076.1, WP_000259555.1, 405533.4.901_5.peg, 405533.4.899_1.peg, 405533.4.900_2.peg, BCAH1134_RS04650, BCAH1134_RS04655, BCAH1134_RS21435, WP_000312639.1, WP_000726548.1, BCAH1134_RS21080, BCAH1134_RS26845, WP_000414846.1, BCAH1134_RS22995, WP_000747518.1, BCAH1134_RS03710, WP_000276260.1, BCAH1134_RS22990, BCAH1134_RS02770, WP_001005114.1, BCAH1134_RS04255, WP_000500351.1, BCAH1134_RS09635, WP_001069181.1, 405533.4.902_9.peg, BCAH1134_RS15855, BCAH1134_RS24055, WP_000108802.1, 405533.4.903_6.peg, BCAH1134_RS04520, WP_000444386.1, BCAH1134_RS23000, WP_000661974.1, 405533.4.904_11.peg, 405533.4.905_10.peg, BCAH1134_RS04675, BCAH1134_RS04680, BCAH1134_RS10570

Subsystem: Tryptophan metabolism